1587.750 (emmamglass/ProbioticsAndWomensHealth): Nicotinate and nicotinamide metabolism
Organism: Lactobacillus helveticus
12 reactions and 20 genes.
The model file names no subsystems; reactions are grouped by the subsystem or pathway that their identifiers have in BiGG, VMH, KEGG or MetaCyc, so a group may be only a fragment of its pathway.
The model names genes by KEGG entries, such as bwh:A9C19_02915. These are probably homologs, not this organism's own genes.

1. Nicotinate D-ribonucleotide phosphohydrolase (rxn02400_c), EC 3.1.3.5
   Nicotinate ribonucleotide + H2O -> Nicotinate D-ribonucleoside + Phosphate  (cytosol)
   Genes: bwh:A9C19_02915 or fpla:A4U99_16375 or lhr:R0052_03845 or bih:BIP78_1623 or lhr:R0052_06030 or lhl:LBHH_1007

2. Atp:Nicotinamide-Nucleotide Adenylyltransferase, Nucleus (rxn35310_c), EC 2.7.7.1, 2.7.7.18
   ATP + Nicotinate ribonucleotide -> Deamido-NAD + PPi  (cytosol)
   Genes: scq:SCULI_v1c07160 or rsn:RSPO_m01153 or smf:Smon_0517 or mul:MUL_3692 or lhr:R0052_03435

3. Nad(+) Synthetase (rxn32216_c), EC 6.3.1.5, 6.3.5.1
   ATP + NH3 + Deamido-NAD -> NAD + PPi + AMP + 2 H+  (cytosol)
   Genes: lhr:R0052_09175

4. Quinolinate Synthase (rxn20661_c), EC 2.5.1.72
   Iminoaspartate + Glycerone-phosphate -> 2 H2O + Phosphate + H+ + Quinolinate  (cytosol)
   Genes: saga:M5M_19155

5. Nicotinate Phosphoribosyltransferase (rxn31946_c), EC 2.4.2.11
   PPi + Nicotinate ribonucleotide <-> Niacin + PRPP  (cytosol)
   Genes: lhr:R0052_09180 or lhr:R0052_03575 or aaxa:NCTC10138_01451

6. Nicotinamidase (rxn38280_c), EC 3.5.1.19, 3.5.1.4
   H2O + Nicotinamide <-> NH3 + Niacin  (cytosol)
   Genes: tep:TepRe1_1603

7. Rxnbwi-19.X (rxn38696_c), EC 2.7.1.23
   ATP + NAD <-> NADP + ADP + H+  (cytosol)
   Genes: lhr:R0052_08500

8. N-ribosylnicotinamide ribohydrolase (rxn15165_c), EC 3.2.2.-, 3.2.2.1
   N-Ribosylnicotinamide + H2O -> Nicotinamide + beta-D-Ribofuranose + H+  (cytosol)
   Genes: lac:LBA0591 or lhl:LBHH_1242

9. Nicotinamide D-Ribonucleotide Phosphoribohydrolase (rxn15164_c), EC 3.2.2.14
   H2O + Nicotinamide ribonucleotide <-> H+ + Nicotinamide + alpha-D-Ribose 5-phosphate  (cytosol)

10. Nicotinamide ribonucleotide phosphohydrolase (rxn30860_c), EC 3.1.3.5
   Nicotinamide ribonucleotide + H2O <-> Phosphate + N-Ribosylnicotinamide  (cytosol)
   Genes: bwh:A9C19_02915 or fpla:A4U99_16375 or lhr:R0052_03845 or bih:BIP78_1623 or lhr:R0052_06030 or lhl:LBHH_1007

11. ATP:N-ribosylnicotinamide 5'-phosphotransferase (rxn01671_c), EC 2.7.1.22
   ATP + N-Ribosylnicotinamide <-> ADP + H+ + Nicotinamide ribonucleotide  (cytosol)
   Genes: smf:Smon_0517

12. Atp:Nicotinamide-Nucleotide Adenylyltransferase, Nucleus (rxn35311_c), EC 2.7.7.1, 2.7.7.18
   ATP + Nicotinamide ribonucleotide <-> NAD + PPi  (cytosol)
   Genes: scq:SCULI_v1c07160 or rsn:RSPO_m01153 or smf:Smon_0517 or mul:MUL_3692 or lhr:R0052_03435